Aromatic Compounds Degradation, B Ketoadipate pathway in Corynebacterium phoceense MC1
Subsystem of EMBL GEMs Corynebacterium phoceense MC1, a genome-scale metabolic model of Corynebacterium phoceense MC1. It holds 4 reactions.
The model file names no subsystems; reactions are grouped by the subsystem or pathway that their identifiers have in BiGG, VMH, KEGG or MetaCyc, so a group may be only a fragment of its pathway.

1. 3-oxoadipate CoA-transferase, EC 2.8.3.6
   Succinyl-CoA + 3-Oxoadipate -> 3-Oxoadipyl-CoA + Succinate  (cytosol)

2. Benzoate 1,2-dioxygenase, EC 1.14.12.10
   H+ + Nicotinamide adenine dinucleotide - reduced + O2 + Benzoate -> Nicotinamide adenine dinucleotide + Cis-1,2-Dihydroxycyclohexa-3,5-diene-1-carboxylate  (cytosol)

3. 1,2-dihydrodihydroxybenzoate dehydrogenase, EC 1.3.1.25
   Nicotinamide adenine dinucleotide + Cis-1,2-Dihydroxycyclohexa-3,5-diene-1-carboxylate -> CO2 + Nicotinamide adenine dinucleotide - reduced + Catechol  (cytosol)

4. VanillinNAD oxidoreductase, EC 1.2.1.67
   H2O + Nicotinamide adenine dinucleotide + Vanillin -> 2 H+ + Nicotinamide adenine dinucleotide - reduced + Vanillate  (cytosol)